akk_GCF_018847155.1 (Zhangjyfree/fast-mic-manuscript): THRBIOSYN-GS
Organism: an organism or community that the file does not name
4 reactions and 3 genes.

1. ATP:L-aspartate 4-phosphotransferase (rxn00337_c0), EC 2.7.2.4
   ATP + L-Aspartate <=> ADP + 4-Phospho-L-aspartate  (cytosol)
   Genes: NZ_CP072024_1_2147

2. L-Aspartate-4-semialdehyde:NADP+ oxidoreductase (phosphorylating) (rxn01643_c0), EC 1.2.1.11
   Phosphate + NADP + L-Aspartate4-semialdehyde <=> H+ + NADPH + 4-Phospho-L-aspartate  (cytosol)
   Genes: NZ_CP072024_1_443

3. L-Homoserine:NAD+ oxidoreductase (rxn01301_c0), EC 1.1.1.3
   H+ + NADH + L-Aspartate4-semialdehyde => NAD + L-Homoserine  (cytosol)
   Genes: NZ_CP072024_1_2146

4. L-Homoserine:NADP+ oxidoreductase (rxn01302_c0), EC 1.1.1.3
   H+ + NADPH + L-Aspartate4-semialdehyde => NADP + L-Homoserine  (cytosol)
   Genes: NZ_CP072024_1_2146

Genes: NZ_CP072024_1_2147, NZ_CP072024_1_2146, NZ_CP072024_1_443